De Novo Triacylglycerol Biosynthesis TG(i-17:0/20:3(5Z,8Z,11Z)/20:5(5Z,8Z,11Z,14Z,17Z)) (SMP0086029, PW087048)

Organism: Caenorhabditis elegans
Category: Metabolic

Reactions and transport
1. NADH + Dihydroxyacetone phosphate + Hydrogen Ion => NAD + Glycerol 3-phosphate; enzyme: Glycerol-3-phosphate dehydrogenase [NAD(+)], cytoplasmic (gpdh-2)
2. Isoheptadecanoyl-CoA + Glycerol 3-phosphate => Coenzyme A + LPA(i-17:0/0:0); enzyme: Probable glycerol-3-phosphate acyltransferase, mitochondrial (acl-6)
3. Transport: LPA(i-17:0/0:0) [Mitochondrial Outer Membrane] => LPA(i-17:0/0:0) [Endoplasmic Reticulum Membrane]
4. LPA(i-17:0/0:0) + Meadoyl-CoA => Coenzyme A + PA(i-17:0/20:3(5Z,8Z,11Z)); enzyme: Putative 1-acyl-sn-glycerol-3-phosphate acyltransferase acl-1 (acl-1)
5. Water + PA(i-17:0/20:3(5Z,8Z,11Z)) => DG(i-17:0/20:3(5Z,8Z,11Z)/0:0) + Phosphate; enzyme: LiPIN (Mammalian lipodystrophy associated) homolog (lpin-1)
6. Eicosapentaenoyl-CoA + DG(i-17:0/20:3(5Z,8Z,11Z)/0:0) => Coenzyme A + TG(i-17:0/20:3(5Z,8Z,11Z)/20:5(5Z,8Z,11Z,14Z,17Z)); enzyme: O-acyltransferase (mboa-2)

Linked pathways
Glycolysis via Dihydroxyacetone phosphate

Proteins
Probable glycerol-3-phosphate dehydrogenase 2 (gpdh-2, P34517); O-acyltransferase (mboa-2, Q9NCE1); LiPIN (Mammalian lipodystrophy associated) homolog (lpin-1, Q9XXT5); Putative 1-acyl-sn-glycerol-3-phosphate acyltransferase acl-1 (acl-1, Q93841); Probable glycerol-3-phosphate acyltransferase, mitochondrial (acl-6, Q22949)

Metabolites
Coenzyme A; DG(i-17:0/20:3(5Z,8Z,11Z)/0:0); Dihydroxyacetone phosphate; Eicosapentaenoyl-CoA; Glycerol 3-phosphate; Hydrogen Ion; Isoheptadecanoyl-CoA; LPA(i-17:0/0:0); Meadoyl-CoA; NAD; NADH; PA(i-17:0/20:3(5Z,8Z,11Z)); Phosphate; TG(i-17:0/20:3(5Z,8Z,11Z)/20:5(5Z,8Z,11Z,14Z,17Z)); Water

Summary
A triglyceride (TG, triacylglycerol, TAG, or triacylglyceride) is an ester derived from glycerol and three fatty acids. Triglycerides are the main constituents of body fat in humans and other animals, as well as vegetable fat (Wikipedia). De novo biosynthesis of triglycerides is also known as the phosphatidic acid pathway. All membrane-localized enzymes are coloured dark green in the image. First, dihydroxyacetone phosphate (or glycerone phosphate) from glycolysis is used by the cytoplasmic enzyme glycerol-3-phosphate dehydrogenase [NAD(+)] to synthesize sn-glycerol 3-phosphate. Second, the mitochondrial outer membrane enzyme glycerol-3-phosphate acyltransferase esterifies an acyl-group to the sn-1 position of sn-glycerol 3-phosphate to form 1-acyl-sn-glycerol 3-phosphate (lysophosphatidic acid or LPA). The next three steps are localized to the endoplasmic reticulum membrane. The enzyme 1-acyl-sn-glycerol-3-phosphate acyltransferase converts LPA into phosphatidic acid (1,2-diacyl-sn-glycerol 3-phosphate) by esterifying an acyl-group to the sn-2 position of the glycerol backbone. Next, phosphatidate phosphatase catalyzes the conversion of phosphatidic acid into diacylglycerol. Last, the enzyme diacylglycerol O-acyltransferase synthesizes triacylglycerol from diacylglycerol and a fatty acyl-CoA.